1502.0 (lanl/friendlyNets): biotin biosynthesis I
Organism: Clostridium perfringens
10 reactions and 4 genes.
The model file names no subsystems; reactions are grouped by the subsystem or pathway that their identifiers have in BiGG, VMH, KEGG or MetaCyc, so a group may be only a fragment of its pathway.

reaction | equation | compartment | EC | gene rule | PMID
biotin synthase | 2 S-Adenosyl-L-methionine + L-Cysteine + Dethiobiotin → L-Alanine + 2 L-Methionine + BIOT + 2 5'-Deoxyadenosine | cytosol | 2.8.1.6 | WP_003456111.1 | -
rxn41452_c0 | S-Adenosyl-L-methionine + Malonyl-acyl-carrierprotein- → S-Adenosyl-homocysteine + Malonyl-acp-methyl-ester | cytosol | 2.1.1.197 | - | -
3-oxo-glutaryl-[acp] methyl ester synthase | Malonyl-acp-methyl-ester + Malonyl-acyl-carrierprotein- ⇌ CO2 + ACP + 3-Ketoglutaryl-ACP-methyl-ester | cytosol | - | WP_003458580.1 | -
3-oxo-glutaryl-[acp] methyl ester reductase | 3-Ketoglutaryl-ACP-methyl-ester + NADPH + H+ ⇌ 3-Hydroxyglutaryl-ACP-methyl-ester + NADP | cytosol | 1.1.1.100 | fabG | -
RXN-11477 | 3-Hydroxyglutaryl-ACP-methyl-ester → Enoylglutaryl-ACP-methyl-esters + H2O | cytosol | 4.2.1.59 | fabZ | -
RXN-11478 | NADPH + H+ + Enoylglutaryl-ACP-methyl-esters → Glutaryl-ACP-methyl-esters + NADP | cytosol | 1.3.1.10 | - | -
RXN-11479 | Malonyl-acyl-carrierprotein- + Glutaryl-ACP-methyl-esters → CO2 + ACP + 3-Ketopimeloyl-ACP-methyl-esters | cytosol | 2.3.1.41 | - | -
3-oxo-pimeloyl-[acp] methyl ester reductase | 3-Ketopimeloyl-ACP-methyl-esters + NADPH + H+ ⇌ NADP + 3-hydroxypimeloyl-ACP-methyl-esters | cytosol | 1.1.1.100 | fabG | -
RXN-11481 | 3-hydroxypimeloyl-ACP-methyl-esters → Enoylpimeloyl-ACP-methyl-esters + H2O | cytosol | 4.2.1.59 | fabZ | -
RXN-11482 | NADPH + H+ + Enoylpimeloyl-ACP-methyl-esters → NADP + O-[S-(6-methoxycarbonylhexanoyl)pantetheine-4'-phosphoryl]-L-serine(1-) residue | cytosol | 1.3.1.10 | - | -

Genes: fabG, fabZ, WP_003458580.1, WP_003456111.1